Tyrosine, Tryptophan, and Phenylalanine Metabolism in Rickettsiella grylli
Subsystem of EMBL GEMs Rickettsiella grylli, a genome-scale metabolic model of Rickettsiella grylli. It holds 3 reactions and 2 genes.
The model file names no subsystems; reactions are grouped by the subsystem or pathway that their identifiers have in BiGG, VMH, KEGG or MetaCyc, so a group may be only a fragment of its pathway.

1. Chorismate mutase, EC 5.4.99.5
   Chorismate → Prephenate  (cytosol)

2. Prephenate dehydratase, EC 4.2.1.91
   H+ + Prephenate → CO2 + H2O + Phenylpyruvate  (cytosol)

3. Phenylalanine transaminase, EC 2.6.1.9
   2-Oxoglutarate + L-Phenylalanine ⇌ L-Glutamate + Phenylpyruvate  (cytosol)
   Genes: WP_006034649.1 or WP_006035608.1

Genes: WP_006034649.1, WP_006035608.1